C4 photosynthetic carbon assimilation cycle, NADP-ME type in an organism or community that the file does not name
Subsystem of seed_model_SEED_model (FarukEfe/McMasterU-iGEM-2025-Modelling), a genome-scale metabolic model of an organism or community that the file does not name. It holds 6 reactions.
The model file names no subsystems; reactions are grouped by the subsystem or pathway that their identifiers have in BiGG, VMH, KEGG or MetaCyc, so a group may be only a fragment of its pathway.

- Pyruvate [stroma_0] <=> Pyruvate [cytosol_0]. EX_pyr_e, encoded by unknown gene.
- Pyruvate [mitochondria_0] <=> Pyruvate [cytosol_0]. EX_pyr_e, encoded by unknown gene.
- Pyruvate [peroxisome_0] <=> Pyruvate [cytosol_0]. EX_pyr_e, encoded by unknown gene.
- L-Malate [stroma_0] <=> L-Malate [cytosol_0]. EX_mal_L_e, encoded by unknown gene.
- L-Malate [mitochondria_0] <=> L-Malate [cytosol_0]. EX_mal_L_e, encoded by unknown gene.
- L-Malate [peroxisome_0] <=> L-Malate [cytosol_0]. EX_mal_L_e, encoded by unknown gene.